2702.299 (emmamglass/Gardnerella-Interactions): Fluorobenzoate degradation
Organism: Gardnerella vaginalis
3 reactions and 3 genes.
The model file names no subsystems; reactions are grouped by the subsystem or pathway that their identifiers have in BiGG, VMH, KEGG or MetaCyc, so a group may be only a fragment of its pathway.
Identifiers like put:PT7_0456 are KEGG genes, often of other species, which seem to stand in for this genome's matching genes.

1. 5-fluoromuconolactone lactonohydrolase (rxn07908_c), EC 3.1.1.45
   5-Fluoromuconolactone + H2O <=> F- + 2 H+ + Maleylacetate  (cytosol)
   Genes: put:PT7_0456 or lgl:AO203_08880

2. 4-fluoromuconolactone lactonohydrolase (rxn07909_c), EC 3.1.1.45
   4-Fluoromuconolactone + H2O <=> 2 H+ + F- + Maleylacetate  (cytosol)
   Genes: put:PT7_0456 or lgl:AO203_08880

3. 4-fluoromuconolactone lyase (decyclizing) (rxn07904_c), EC 5.5.1.1
   4-Fluoromuconolactone => 3-Fluoro-cis,cis-muconate + H+  (cytosol)
   Genes: bfd:NCTC4823_00647